Gut microbiome atlas model msp_0736c: Nitrogen metabolism
Organism: Bacteroides sp. An322 & UBA1451 (metagenomic species pangenome msp_0736c)
4 reactions.
The model file names no subsystems; reactions are grouped by the subsystem or pathway that their identifiers have in BiGG, VMH, KEGG or MetaCyc, so a group may be only a fragment of its pathway.

- NADH + 2 H+ + Hydroxylamine -> H2O + NAD + NH3 in the cytosol. Ammonia:(acceptor) oxidoreductase (EC 1.7.1.10, 1.7.99.1), no gene assigned.
- 2 H2O + R-CN <-> NH3 + Carboxylic acid in the cytosol. Nitrile aminohydrolase (EC 3.5.5.1, 3.5.5.2, 3.5.5.5, 3.5.5.7), no gene assigned.
- ADP + Carbamoylphosphate -> ATP + H+ + Carbamate in the cytosol. ATP:carbamate phosphotransferase (EC 2.7.2.2), no gene assigned.
- O2 + FMNH2 + Ethylnitronate -> H2O + FMN + Acetaldehyde + Nitrite in the cytosol. ethylnitronate:oxygen 2-oxidoreductase (nitrite-forming) (EC 1.13.12.16), no gene assigned.